One carbon pool by folate in Thermobaculum terrenum ATCC BAA-798
Subsystem of KBase model GCF_000025005.1, a genome-scale metabolic model of Thermobaculum terrenum ATCC BAA-798. It holds 6 reactions and 5 genes.
The model file names no subsystems; reactions are grouped by the subsystem or pathway that their identifiers have in BiGG, VMH, KEGG or MetaCyc, so a group may be only a fragment of its pathway.

reaction | equation | compartment | EC | gene rule | PMID
5-methyltetrahydrofolate:NADP+ oxidoreductase | NADP + 5-Methyltetrahydrofolate <-> NADPH + H+ + 5-10-Methylenetetrahydrofolate | cytosol | 1.5.1.20 | TTER_RS06035 | -
5,10-methylenetetrahydrofolate:NADP+ oxidoreductase | NADP + 5-10-Methylenetetrahydrofolate <-> NADPH + 5-10-Methenyltetrahydrofolate | cytosol | 1.5.1.5 | TTER_RS05415 | -
5,10-Methenyltetrahydrofolate 5-hydrolase(decyclizing) | H2O + 5-10-Methenyltetrahydrofolate <-> H+ + 10-Formyltetrahydrofolate | cytosol | 3.5.4.9 | TTER_RS05415 | -
5-methyltetrahydrofolate:NAD+ oxidoreductase | NAD + 5-Methyltetrahydrofolate <-> NADH + H+ + 5-10-Methylenetetrahydrofolate | cytosol | 1.5.1.20 | TTER_RS06035 | -
5,6,7,8-Tetrahydrofolate:NADP+ oxidoreductase | NADP + Tetrahydrofolate <-> NADPH + H+ + Dihydrofolate | cytosol | 1.5.1.3 | TTER_RS13920 and TTER_RS14365 and TTER_RS12120 | -
Dihydrofolate:NADP+ oxidoreductase | NADP + Dihydrofolate <-> NADPH + H+ + Folate | cytosol | 1.5.1.3 | TTER_RS13920 and TTER_RS14365 and TTER_RS12120 | -

Genes: TTER_RS06035, TTER_RS05415, TTER_RS13920, TTER_RS14365, TTER_RS12120